Glycerophospholipid metabolism in Staphylococcus aureus subsp aureus 21305 (part 1 of 2)
Subsystem of AGORA2 Staphylococcus aureus subsp aureus 21305, a genome-scale metabolic model of Staphylococcus aureus subsp aureus 21305, version 2.01. It holds 160 reactions and 21 genes.

1. 14-methyl-hexa-decanoyl-ACP[acyl-carrier-protein] transferase, EC 2.3.1.180
   14-methyl-hexa-decanoyl-ACP + CoA <-> acyl carrier protein + fa12coa,Anteiso-C17:0 CoA Anteisoheptadecanoyl-CoA  (cytosol)
   Genes: SA21305_RS14775
   MetaNetX MNXR53361

2. 2-methylbutanoyl-CoA[acyl-carrier-protein] transferase, EC 2.3.1.180
   2-methylbutanoyl-CoA(4-) + acyl carrier protein <-> 2-methylbutanoyl-ACP,2-methylbutyryl-ACP + CoA  (cytosol)
   Genes: SA21305_RS14775
   MetaNetX MNXR53357

3. 12-methyl-tetra-decanoyl-ACP[acyl-carrier-protein] transferase, EC 2.3.1.180
   12-methyl-tetra-decanoyl-ACP + CoA <-> acyl carrier protein + fa4coa,Anteiso-C15:0 CoA Anteisopentadecanoyl-CoA  (cytosol)
   Genes: SA21305_RS14775
   MetaNetX MNXR53360

4. 2-methylpropionyl-CoA[acyl-carrier-protein] transferase, EC 2.3.1.180
   acyl carrier protein + isobutyryl-CoA(4-) <-> 2-methylpropionyl-ACP,isobutyryl-ACP + CoA  (cytosol)
   Genes: SA21305_RS14775
   MetaNetX MNXR53359

5. 14-methyl-pentadecanoyl-ACP[acyl-carrier-protein] transferase, EC 2.3.1.180
   14-methyl-pentadecanoyl-ACP + CoA <-> acyl carrier protein + fa6coa,Iso-C16:0 CoA Isohexadecanoyl-CoA  (cytosol)
   Genes: SA21305_RS14775
   MetaNetX MNXR53365

6. 15-methyl-hexa-decanoyl-ACP[acyl-carrier-protein] transferase, EC 2.3.1.180
   15-methyl-hexa-decanoyl-ACP + CoA <-> acyl carrier protein + fa11coa, Iso-C17:0 CoA Isoheptadecanoyl-CoA  (cytosol)
   Genes: SA21305_RS14775
   MetaNetX MNXR53363

7. 13-methyl-tetra-decanoyl-ACP[acyl-carrier-protein] transferase, EC 2.3.1.180
   13-methyl-tetra-decanoyl-ACP + CoA <-> acyl carrier protein + fa3coa,Iso-C15:0 CoA Isopentadecanoyl-CoA  (cytosol)
   Genes: SA21305_RS14775
   MetaNetX MNXR53362

8. 12-methyl-tridecanoyl-ACP[acyl-carrier-protein] transferase, EC 2.3.1.180
   12-methyl-tridecanoyl-ACP + CoA <-> acyl carrier protein + fa1coa,Iso-C14:0 CoA Isotetradecanoyl-CoA  (cytosol)
   Genes: SA21305_RS14775
   MetaNetX MNXR53364

9. 3-methylbutanoyl-CoA[acyl-carrier-protein] transferase, EC 2.3.1.180
   acyl carrier protein + Isovaleryl-CoA <-> 3-methylbutanoyl-ACP,isovaleryl-ACP + CoA  (cytosol)
   Genes: SA21305_RS14775
   MetaNetX MNXR53358

10. hexadecanoyl-ACP[acyl-carrier-protein] transferase, EC 2.3.1.180
   CoA + Palmitoyl-ACP (n-C16:0ACP) <-> acyl carrier protein + Palmitoyl-CoA (n-C16:0CoA)  (cytosol)
   Genes: SA21305_RS14775
   MetaNetX MNXR78083

11. stearyl-ACP[acyl-carrier-protein] transferase, EC 2.3.1.180
   CoA + Octadecanoyl-ACP (n-C18:0ACP) <-> acyl carrier protein + Stearoyl-CoA (n-C18:0CoA)  (cytosol)
   Genes: SA21305_RS14775
   MetaNetX MNXR53368

12. tetradecanoyl-ACP[acyl-carrier-protein] transferase, EC 2.3.1.180
   CoA + Myristoyl-ACP (n-C14:0ACP) <-> acyl carrier protein + Tetradecanoyl-CoA (n-C14:0CoA)  (cytosol)
   Genes: SA21305_RS14775
   MetaNetX MNXR53366

13. myristoyl-1-acylglycerol-3-phosphate O-acyltransferase, EC 2.3.1.51
   1-tetradecanoyl-sn-glycerol 3-phosphate + Tetradecanoyl-CoA (n-C14:0CoA) -> CoA + 1,2-ditetradecanoyl-sn-glycerol 3-phosphate  (cytosol)
   Genes: SA21305_RS10650
   MetaNetX MNXR94333

14. CDP-diacylglycerol synthetase (n-C14:0), EC 2.7.7.41
   CTP + H+ + 1,2-ditetradecanoyl-sn-glycerol 3-phosphate -> CDP-1,2-ditetradecanoylglycerol + Diphosphate  (cytosol)
   Genes: SA21305_RS14610
   MetaNetX MNXR82152

15. Phosphatidylglycerol synthase (n-C14:0), EC 2.7.8.5
   CDP-1,2-ditetradecanoylglycerol + Glycerol 3-phosphate -> CMP + H+ + Phosphatidylglycerophosphate (ditetradecanoyl, n-C14:0)  (cytosol)
   Genes: SA21305_RS14500
   MetaNetX MNXR69693

16. stearoyl-1-acylglycerol-3-phosphate O-acyltransferase, EC 2.3.1.51
   1-octadecanoyl-sn-glycerol 3-phosphate + Stearoyl-CoA (n-C18:0CoA) -> CoA + 1,2-dioctadecanoyl-sn-glycerol 3-phosphate  (cytosol)
   Genes: SA21305_RS10650
   MetaNetX MNXR94334

17. CDP-diacylglycerol synthetase (n-C18:0), EC 2.7.7.41
   CTP + H+ + 1,2-dioctadecanoyl-sn-glycerol 3-phosphate -> CDP-1,2-dioctadecanoylglycerol + Diphosphate  (cytosol)
   Genes: SA21305_RS14610
   MetaNetX MNXR82154

18. Phosphatidylglycerol synthase (n-C18:0), EC 2.7.8.5
   CDP-1,2-dioctadecanoylglycerol + Glycerol 3-phosphate -> CMP + H+ + Phosphatidylglycerophosphate (dioctadecanoyl, n-C18:0)  (cytosol)
   Genes: SA21305_RS14500
   MetaNetX MNXR69698

19. phosphatidylglycerol phosphate phosphatase (n-C18:0), EC 3.1.3.27
   H2O + Phosphatidylglycerophosphate (dioctadecanoyl, n-C18:0) -> Phosphatidylglycerol (dioctadecanoyl, n-C18:0) + phosphate  (cytosol)
   MetaNetX MNXR69686

20. stearoyl-cardiolipin synthase, EC 2.7.8.-
   2 Phosphatidylglycerol (dioctadecanoyl, n-C18:0) <-> cardiolipin (tetraoctadecanoyl, n-C18:0) + Glycerol  (cytosol)
   Genes: SA21305_RS05520 or SA21305_RS16550
   MetaNetX MNXR80555

21. myristoyl-cardiolipin synthase, EC 2.7.8.-
   2 Phosphatidylglycerol (ditetradecanoyl, n-C14:0) <-> cardiolipin (tetratetradecanoyl, n-C14:0) + Glycerol  (cytosol)
   Genes: SA21305_RS05520 or SA21305_RS16550
   MetaNetX MNXR94338

22. palmitoyl-cardiolipin synthase, EC 2.7.8.-
   2 Phosphatidylglycerol (dihexadecanoyl, n-C16:0) <-> cardiolipin (tetrahexadecanoyl, n-C16:0) + Glycerol  (cytosol)
   Genes: SA21305_RS05520 or SA21305_RS16550
   MetaNetX MNXR80553

23. anteisopentadecanoyl-cardiolipin synthase, EC 2.7.8.-
   2 Phosphatidylglycerol (12-methyl-tetradecanoyl, anteiso-C15) <-> cardiolipin (12-methyl-tetradecanoyl, anteiso-C15) + Glycerol  (cytosol)
   Genes: SA21305_RS05520 or SA21305_RS16550
   MetaNetX MNXR80560

24. anteisoheptadecanoyl-cardiolipin synthase, EC 2.7.8.-
   2 Phosphatidylglycerol (14-methyl-hexadecanoyl, anteiso-C17) <-> cardiolipin (14-methyl-hexadecanoyl, anteiso-C17) + Glycerol  (cytosol)
   Genes: SA21305_RS05520 or SA21305_RS16550
   MetaNetX MNXR80557

25. isotetradecanoyl-cardiolipin synthase, EC 2.7.8.-
   2 Phosphatidylglycerol (12-methyltridecanoyl, iso-C14) <-> cardiolipin (12-methyl-tridecanoyl, iso-C14) + Glycerol  (cytosol)
   Genes: SA21305_RS05520 or SA21305_RS16550
   MetaNetX MNXR80558

26. isopentadecanoyl-cardiolipin synthase, EC 2.7.8.-
   2 Phosphatidylglycerol (13-methyltetradecanoyl, iso-C15) <-> cardiolipin (13-methyl-tetradecanoyl, iso-C15) + Glycerol  (cytosol)
   Genes: SA21305_RS05520 or SA21305_RS16550
   MetaNetX MNXR80559

27. isohexadecanoyl-cardiolipin synthase, EC 2.7.8.-
   2 Phosphatidylglycerol (14-methylpentadecanoyl, iso-C16) <-> cardiolipin (14-methyl-pentadecanoyl, iso-C16) + Glycerol  (cytosol)
   Genes: SA21305_RS05520 or SA21305_RS16550
   MetaNetX MNXR80561

28. isoheptadecanoyl-cardiolipin synthase, EC 2.7.8.-
   2 Phosphatidylglycerol (15-methyl-hexadecanoyl, iso-C17) <-> cardiolipin (15-methyl-hexadecanoyl, iso-C17) + Glycerol  (cytosol)
   Genes: SA21305_RS16550 or SA21305_RS05520
   MetaNetX MNXR80556

29. Glycerol Kinase, EC 2.7.1.30
   ATP + Glycerol -> ADP + Glycerol 3-phosphate + H+  (cytosol)
   Genes: SA21305_RS16435
   Rhea 21647; KEGG R00847; MetaNetX MNXR100348

30. glycerol-3-phosphate acyltransferase (C12:0), EC 2.3.1.15
   Dodecanoyl-ACP (n-C12:0ACP) + Glycerol 3-phosphate -> 1-acyl-sn-glycerol 3-phosphate(2-) + acyl carrier protein  (cytosol)
   Genes: SA21305_RS14780 and SA21305_RS16740
   MetaNetX MNXR55513

31. 1-tetradecanoyl-sn-glycerol 3-phosphate O-acyltransferase (n-C12:0), EC 2.3.1.51
   1-acyl-sn-glycerol 3-phosphate(2-) + Dodecanoyl-ACP (n-C12:0ACP) -> acyl carrier protein + 1,2-didodecanoyl-sn-glycerol 3-phosphate  (cytosol)
   Genes: SA21305_RS10650
   MetaNetX MNXR68311

32. CDP-diacylglycerol synthetase (n-C12:0), EC 2.7.7.41
   CTP + H+ + 1,2-didodecanoyl-sn-glycerol 3-phosphate -> CDP-1,2-didodecanoylglycerol + Diphosphate  (cytosol)
   Genes: SA21305_RS14610
   MetaNetX MNXR68647

33. Phosphatidylglycerol synthase (n-C12:0), EC 2.7.8.5
   CDP-1,2-didodecanoylglycerol + Glycerol 3-phosphate -> CMP + H+ + Phosphatidylglycerophosphate (didodecanoyl, n-C12:0)  (cytosol)
   Genes: SA21305_RS14500
   MetaNetX MNXR69692

34. Lysophospholipase L1 (2-acylglycerophosphotidate, n-C12:0), EC 3.1.1.5
   1-acyl-sn-glycerol 3-phosphate(2-) + H2O -> laurate + Glycerol 3-phosphate + H+  (cytosol)
   Genes: SA21305_RS16445 or SA21305_RS10030
   MetaNetX MNXR3269

35. glycerol-3-phosphate acyltransferase (C14:0), EC 2.3.1.15
   Glycerol 3-phosphate + Myristoyl-ACP (n-C14:0ACP) -> 1-tetradecanoyl-sn-glycerol 3-phosphate + acyl carrier protein  (cytosol)
   Genes: SA21305_RS14780 and SA21305_RS16740
   MetaNetX MNXR69065

36. 1-tetradecanoyl-sn-glycerol 3-phosphate O-acyltransferase (n-C14:0), EC 2.3.1.51
   1-tetradecanoyl-sn-glycerol 3-phosphate + Myristoyl-ACP (n-C14:0ACP) -> acyl carrier protein + 1,2-ditetradecanoyl-sn-glycerol 3-phosphate  (cytosol)
   Genes: SA21305_RS10650
   MetaNetX MNXR81582

37. Lysophospholipase L1 (2-acylglycerophosphotidate, n-C14:0), EC 3.1.1.5
   1-tetradecanoyl-sn-glycerol 3-phosphate + H2O -> Glycerol 3-phosphate + H+ + tetradecanoate (n-C14:0)  (cytosol)
   Genes: SA21305_RS16445 or SA21305_RS10030
   MetaNetX MNXR3270

38. glycerol-3-phosphate acyltransferase (C14:1), EC 2.3.1.15
   Glycerol 3-phosphate + cis-tetradec-7-enoyl-[acyl-carrier protein] (n-C14:1) -> 1-tetradec-7-enoyl-sn-glycerol 3-phosphate + acyl carrier protein  (cytosol)
   Genes: SA21305_RS16740 and SA21305_RS14780
   MetaNetX MNXR69066

39. 1-tetradec-7-enoyl-sn-glycerol 3-phosphate O-acyltransferase (n-C14:1), EC 2.3.1.51
   1-tetradec-7-enoyl-sn-glycerol 3-phosphate + cis-tetradec-7-enoyl-[acyl-carrier protein] (n-C14:1) -> acyl carrier protein + 1,2-ditetradec-7-enoyl-sn-glycerol 3-phosphate  (cytosol)
   Genes: SA21305_RS10650
   MetaNetX MNXR68313

40. CDP-diacylglycerol synthetase (n-C14:1), EC 2.7.7.41
   CTP + H+ + 1,2-ditetradec-7-enoyl-sn-glycerol 3-phosphate -> CDP-1,2-ditetradec-7-enoylglycerol + Diphosphate  (cytosol)
   Genes: SA21305_RS14610
   MetaNetX MNXR68649

41. Phosphatidylglycerol synthase (n-C14:1), EC 2.7.8.5
   CDP-1,2-ditetradec-7-enoylglycerol + Glycerol 3-phosphate -> CMP + H+ + Phosphatidylglycerophosphate (ditetradec-7-enoyl, n-C14:1)  (cytosol)
   Genes: SA21305_RS14500
   MetaNetX MNXR69694

42. Lysophospholipase L1 (2-acylglycerophosphotidate, n-C14:1), EC 3.1.1.5
   1-tetradec-7-enoyl-sn-glycerol 3-phosphate + H2O -> Glycerol 3-phosphate + H+ + tetradecenoate (n-C14:1)  (cytosol)
   Genes: SA21305_RS16445 or SA21305_RS10030
   MetaNetX MNXR69333

43. glycerol-3-phosphate acyltransferase (C16:0), EC 2.3.1.15
   Glycerol 3-phosphate + Palmitoyl-ACP (n-C16:0ACP) -> 1-hexadecanoyl-sn-glycerol 3-phosphate + acyl carrier protein  (cytosol)
   Genes: SA21305_RS16740 and SA21305_RS14780
   MetaNetX MNXR69067

44. palmitoyl-1-acylglycerol-3-phosphate O-acyltransferase, EC 2.3.1.51
   1-hexadecanoyl-sn-glycerol 3-phosphate + Palmitoyl-CoA (n-C16:0CoA) -> CoA + 1,2-dihexadecanoyl-sn-glycerol 3-phosphate  (cytosol)
   Genes: SA21305_RS10650
   MetaNetX MNXR94332

45. CDP-diacylglycerol synthetase (n-C16:0), EC 2.7.7.41
   CTP + H+ + 1,2-dihexadecanoyl-sn-glycerol 3-phosphate -> CDP-1,2-dihexadecanoylglycerol + Diphosphate  (cytosol)
   Genes: SA21305_RS14610
   MetaNetX MNXR82153

46. Phosphatidylglycerol synthase (n-C16:0), EC 2.7.8.5
   CDP-1,2-dihexadecanoylglycerol + Glycerol 3-phosphate -> CMP + H+ + Phosphatidylglycerophosphate (dihexadecanoyl, n-C16:0)  (cytosol)
   Genes: SA21305_RS14500
   MetaNetX MNXR69695

47. 1-hexadecanoyl-sn-glycerol 3-phosphate O-acyltransferase (n-C16:0), EC 2.3.1.51
   1-hexadecanoyl-sn-glycerol 3-phosphate + Palmitoyl-ACP (n-C16:0ACP) -> acyl carrier protein + 1,2-dihexadecanoyl-sn-glycerol 3-phosphate  (cytosol)
   Genes: SA21305_RS10650
   MetaNetX MNXR81583

48. Lysophospholipase L1 (2-acylglycerophosphotidate, n-C16:0), EC 3.1.1.5
   1-hexadecanoyl-sn-glycerol 3-phosphate + H2O -> Glycerol 3-phosphate + H+ + Hexadecanoate (n-C16:0)  (cytosol)
   Genes: SA21305_RS10030 or SA21305_RS16445
   MetaNetX MNXR69334

49. glycerol-3-phosphate acyltransferase (C16:1), EC 2.3.1.15
   Glycerol 3-phosphate + cis-hexadec-9-enoyl-[acyl-carrier protein] (n-C16:1) -> 1-hexadec-9-enoyl-sn-glycerol 3-phosphate + acyl carrier protein  (cytosol)
   Genes: SA21305_RS16740 and SA21305_RS14780
   MetaNetX MNXR82925

50. 1-hexadec-7-enoyl-sn-glycerol 3-phosphate O-acyltransferase (n-C16:1), EC 2.3.1.51
   1-hexadec-9-enoyl-sn-glycerol 3-phosphate + cis-hexadec-9-enoyl-[acyl-carrier protein] (n-C16:1) -> acyl carrier protein + 1,2-dihexadec-9-enoyl-sn-glycerol 3-phosphate  (cytosol)
   Genes: SA21305_RS10650
   MetaNetX MNXR81585

51. CDP-diacylglycerol synthetase (n-C16:1), EC 2.7.7.41
   CTP + H+ + 1,2-dihexadec-9-enoyl-sn-glycerol 3-phosphate -> CDP-1,2-dihexadec-9-enoylglycerol + Diphosphate  (cytosol)
   Genes: SA21305_RS14610
   MetaNetX MNXR68652

52. Phosphatidylglycerol synthase (n-C16:1), EC 2.7.8.5
   CDP-1,2-dihexadec-9-enoylglycerol + Glycerol 3-phosphate -> CMP + H+ + Phosphatidylglycerophosphate (dihexadec-9-enoyl, n-C16:1)  (cytosol)
   Genes: SA21305_RS14500
   MetaNetX MNXR69697

53. Lysophospholipase L1 (2-acylglycerophosphotidate, n-C16:1), EC 3.1.1.5
   1-hexadec-9-enoyl-sn-glycerol 3-phosphate + H2O -> Glycerol 3-phosphate + H+ + Hexadecenoate (n-C16:1)  (cytosol)
   Genes: SA21305_RS16445 or SA21305_RS10030
   MetaNetX MNXR80380

54. glycerol-3-phosphate acyltransferase (C18:0), EC 2.3.1.15
   Glycerol 3-phosphate + Octadecanoyl-ACP (n-C18:0ACP) -> 1-octadecanoyl-sn-glycerol 3-phosphate + acyl carrier protein  (cytosol)
   Genes: SA21305_RS14780 and SA21305_RS16740
   MetaNetX MNXR82926

55. 1-octadecanoyl-sn-glycerol 3-phosphate O-acyltransferase (n-C18:0), EC 2.3.1.51
   1-octadecanoyl-sn-glycerol 3-phosphate + Octadecanoyl-ACP (n-C18:0ACP) -> acyl carrier protein + 1,2-dioctadecanoyl-sn-glycerol 3-phosphate  (cytosol)
   Genes: SA21305_RS10650
   MetaNetX MNXR81586

56. Phosphatidate phosphatase (n-C18:0), EC 3.1.3.4
   H2O + 1,2-dioctadecanoyl-sn-glycerol 3-phosphate -> 1,2-Diacyl-sn-glycerol (dioctadecanoyl, n-C18:0) + phosphate  (cytosol)
   MetaNetX MNXR94236

57. diacylglycerol kinase (n-C18:0), EC 2.7.1.107
   1,2-Diacyl-sn-glycerol (dioctadecanoyl, n-C18:0) + ATP -> ADP + H+ + 1,2-dioctadecanoyl-sn-glycerol 3-phosphate  (cytosol)
   Genes: SA21305_RS15995
   MetaNetX MNXR94183

58. Lysophospholipase L1 (2-acylglycerophosphotidate, n-C18:0), EC 3.1.1.5
   1-octadecanoyl-sn-glycerol 3-phosphate + H2O -> Glycerol 3-phosphate + H+ + octadecanoate (n-C18:0)  (cytosol)
   Genes: SA21305_RS10030 or SA21305_RS16445
   MetaNetX MNXR69336

59. glycerol-3-phosphate acyltransferase (C18:1), EC 2.3.1.15
   Glycerol 3-phosphate + cis-octadec-11-enoyl-[acyl-carrier protein] (n-C18:1) -> 1-octadec-11-enoyl-sn-glycerol 3-phosphate + acyl carrier protein  (cytosol)
   Genes: SA21305_RS14780 and SA21305_RS16740
   MetaNetX MNXR82928

60. 1-octadec-7-enoyl-sn-glycerol 3-phosphate O-acyltransferase (n-C18:1), EC 2.3.1.51
   1-octadec-11-enoyl-sn-glycerol 3-phosphate + cis-octadec-11-enoyl-[acyl-carrier protein] (n-C18:1) -> acyl carrier protein + 1,2-dioctadec-11-enoyl-sn-glycerol 3-phosphate  (cytosol)
   Genes: SA21305_RS10650
   MetaNetX MNXR81588

61. CDP-diacylglycerol synthetase (n-C18:1), EC 2.7.7.41
   CTP + H+ + 1,2-dioctadec-11-enoyl-sn-glycerol 3-phosphate -> CDP-1,2-dioctadec-11-enoylglycerol + Diphosphate  (cytosol)
   Genes: SA21305_RS14610
   MetaNetX MNXR68654

62. Phosphatidylglycerol synthase (n-C18:1), EC 2.7.8.5
   CDP-1,2-dioctadec-11-enoylglycerol + Glycerol 3-phosphate -> CMP + H+ + Phosphatidylglycerophosphate (dioctadec-11-enoyl, n-C18:1)  (cytosol)
   Genes: SA21305_RS14500
   MetaNetX MNXR69699

63. Lysophospholipase L1 (2-acylglycerophosphotidate, n-C18:1), EC 3.1.1.5
   1-octadec-11-enoyl-sn-glycerol 3-phosphate + H2O -> Glycerol 3-phosphate + H+ + octadecenoate (n-C18:1)  (cytosol)
   Genes: SA21305_RS16445 or SA21305_RS10030
   MetaNetX MNXR69337

64. anteisopentadecanoyl-glycerol-3-phosphate O-acyltransferase, EC 2.3.1.15
   fa4coa,Anteiso-C15:0 CoA Anteisopentadecanoyl-CoA + Glycerol 3-phosphate + H+ -> 1-anteisopentadecanoyl-sn-glycerol 3-phosphate (12-methyl-tetradecanoyl, anteiso-C15) + CoA  (cytosol)
   Genes: SA21305_RS14780 and SA21305_RS16740
   MetaNetX MNXR28666

65. anteisopentadecanoyl-1-acylglycerol-3-phosphate O-acyltransferase, EC 2.3.1.51
   1-anteisopentadecanoyl-sn-glycerol 3-phosphate (12-methyl-tetradecanoyl, anteiso-C15) + fa4coa,Anteiso-C15:0 CoA Anteisopentadecanoyl-CoA -> CoA + H+ + 1,2-dianteisopentadecanoyl-sn-glycerol 3-phosphate (12-methyl-tetradecanoyl, anteiso-C15)  (cytosol)
   Genes: SA21305_RS10650
   MetaNetX MNXR28675

66. anteisopentadecanoyl-phosphatidate cytidylyltransferase, EC 2.7.7.41
   CTP + H+ + 1,2-dianteisopentadecanoyl-sn-glycerol 3-phosphate (12-methyl-tetradecanoyl, anteiso-C15) -> CDP-1,2-dianteisopentadecanoylglycerol (12-methyl-tetradecanoyl, anteiso-C15) + Diphosphate  (cytosol)
   Genes: SA21305_RS14610
   MetaNetX MNXR80505

67. anteisopentadecanoyl-CDPdiacylglycerolsn-glycerol-3-phosphate 3-phosphatidyltransferase, EC 2.7.8.5
   CDP-1,2-dianteisopentadecanoylglycerol (12-methyl-tetradecanoyl, anteiso-C15) + Glycerol 3-phosphate -> CMP + H+ + Phosphatidylglycerophosphate (12-methyl-tetradecanoyl, anteiso-C15)  (cytosol)
   Genes: SA21305_RS14500
   MetaNetX MNXR28720

68. anteisoheptadecanoyl-glycerol-3-phosphate O-acyltransferase, EC 2.3.1.15
   fa12coa,Anteiso-C17:0 CoA Anteisoheptadecanoyl-CoA + Glycerol 3-phosphate -> 1-anteisoheptadecanoyl-sn-glycerol 3-phosphate (14-methyl-hexadecanoyl, anteiso-C17) + CoA  (cytosol)
   Genes: SA21305_RS16740 and SA21305_RS14780
   MetaNetX MNXR28663

69. anteisoheptadecanoyl-1-acylglycerol-3-phosphate O-acyltransferase, EC 2.3.1.51
   1-anteisoheptadecanoyl-sn-glycerol 3-phosphate (14-methyl-hexadecanoyl, anteiso-C17) + fa12coa,Anteiso-C17:0 CoA Anteisoheptadecanoyl-CoA -> CoA + 1,2-dianteisoheptadecanoyl-sn-glycerol 3-phosphate (14-methyl-hexadecanoyl, anteiso-C17)  (cytosol)
   Genes: SA21305_RS10650
   MetaNetX MNXR28671

70. anteisoheptadecanoyl-phosphatidate cytidylyltransferase, EC 2.7.7.41
   CTP + H+ + 1,2-dianteisoheptadecanoyl-sn-glycerol 3-phosphate (14-methyl-hexadecanoyl, anteiso-C17) -> CDP-1,2-dianteisoheptadecanoylglycerol (14-methyl-hexadecanoyl, anteiso-C17) + Diphosphate  (cytosol)
   Genes: SA21305_RS14610
   MetaNetX MNXR80502

71. anteisoheptadecanoyl-CDPdiacylglycerolsn-glycerol-3-phosphate 3-phosphatidyltransferase, EC 2.7.8.5
   CDP-1,2-dianteisoheptadecanoylglycerol (14-methyl-hexadecanoyl, anteiso-C17) + Glycerol 3-phosphate -> CMP + H+ + Phosphatidylglycerophosphate (14-methyl-hexadecanoyl, anteiso-C17)  (cytosol)
   Genes: SA21305_RS14500
   MetaNetX MNXR28717

72. anteisoheptadecanoyl-Phosphatidylglycerophosphate phosphohydrolase, EC 3.1.3.27
   H2O + Phosphatidylglycerophosphate (14-methyl-hexadecanoyl, anteiso-C17) -> Phosphatidylglycerol (14-methyl-hexadecanoyl, anteiso-C17) + phosphate  (cytosol)
   MetaNetX MNXR28723

73. anteisoheptadecanoyl-CDPdiacylglycerol-serine O-phosphatidyltransferase, EC 2.7.8.8
   CDP-1,2-dianteisoheptadecanoylglycerol (14-methyl-hexadecanoyl, anteiso-C17) + L-serine -> CMP + H+ + Phosphatidylserine (14-methyl-hexadecanoyl, anteiso-C17)  (cytosol)
   MetaNetX MNXR28684

74. anteisoheptadecanoyl-phosphatidylserine decarboxylase, EC 4.1.1.65
   H+ + Phosphatidylserine (14-methyl-hexadecanoyl, anteiso-C17) -> CO2 + Phosphatidylethanolamine (14-methyl-hexadecanoyl, anteiso-C17)  (cytosol)
   MetaNetX MNXR28690

75. anteisoheptadecanoyl-phosphatidic acid phosphatase, EC 3.1.3.4
   H2O + 1,2-dianteisoheptadecanoyl-sn-glycerol 3-phosphate (14-methyl-hexadecanoyl, anteiso-C17) -> 1,2-Dianteisoheptadecanoyl-sn-glycerol + phosphate  (cytosol)
   MetaNetX MNXR28696

76. anteisoheptadecanoyl-UDP-glucosyltransferase (monoglucosyl)
   1,2-Dianteisoheptadecanoyl-sn-glycerol + UDPglucose <-> H+ + Monoglucosyl-1,2 dianteisoheptadecanoylglycerol + UDP  (cytosol)
   Genes: SA21305_RS03775
   MetaNetX MNXR80529

77. anteisoheptadecanoyl-UDP-glucosyltransferase (diglucosyl)
   Monoglucosyl-1,2 dianteisoheptadecanoylglycerol + UDPglucose <-> Diglucosyl-1,2 dianteisoheptadecanoylglycerol + H+ + UDP  (cytosol)
   Genes: SA21305_RS03775
   MetaNetX MNXR80520

78. anteisoheptadecanoyl-Diacylglycerol kinase, EC 2.7.1.107
   1,2-Dianteisoheptadecanoyl-sn-glycerol + ATP -> ADP + H+ + 1,2-dianteisoheptadecanoyl-sn-glycerol 3-phosphate (14-methyl-hexadecanoyl, anteiso-C17)  (cytosol)
   Genes: SA21305_RS15995
   MetaNetX MNXR28711

79. isotetradecanoyl-glycerol-3-phosphate O-acyltransferase, EC 2.3.1.15
   Glycerol 3-phosphate + H+ + fa1coa,Iso-C14:0 CoA Isotetradecanoyl-CoA -> 1-isotetradecanoyl-sn-glycerol 3-phosphate (12-methyl-tridecanoyl, iso-C14) + CoA  (cytosol)
   Genes: SA21305_RS14780 and SA21305_RS16740
   MetaNetX MNXR28664

80. isotetradecanoyl-1-acylglycerol-3-phosphate O-acyltransferase, EC 2.3.1.51
   1-isotetradecanoyl-sn-glycerol 3-phosphate (12-methyl-tridecanoyl, iso-C14) + fa1coa,Iso-C14:0 CoA Isotetradecanoyl-CoA -> CoA + H+ + 1,2-diisotetradecanoyl-sn-glycerol 3-phosphate (12-methyl-tridecanoyl, iso-C14)  (cytosol)
   Genes: SA21305_RS10650
   MetaNetX MNXR28673

81. isotetradecanoyl-phosphatidate cytidylyltransferase, EC 2.7.7.41
   CTP + H+ + 1,2-diisotetradecanoyl-sn-glycerol 3-phosphate (12-methyl-tridecanoyl, iso-C14) -> CDP-1,2-diisotetradecanoylglycerol (12-methyl-tridecanoyl, iso-C14) + Diphosphate  (cytosol)
   Genes: SA21305_RS14610
   MetaNetX MNXR80503